Glutamate metabolism in Proteus penneri ATCC 35198
Subsystem of Proteus mirabilis ATCC 35198 (AlGepe/BioDataAnalysis), a genome-scale metabolic model of Proteus penneri ATCC 35198. It holds 9 reactions and 22 genes.

1. 1-pyrroline-5-carboxylate dehydrogenase (P5CD), EC 1.5.1.12
   NAD+ + 2 H2O + 1-Pyrroline-5-carboxylate => H+ + NADH + L-glutamate(1-)  (cytosol)
   Genes: g.1703.peg.606 or g.1703.peg.680

2. glutamine synthetase (GLNS), EC 6.3.1.2
   Ammonium + L-glutamate(1-) + ATP => H+ + phosphate + ADP + L-glutamine  (cytosol)
   Genes: g.1703.peg.394 or g.1703.peg.102

3. glutaminase (GLUN), EC 3.5.1.2
   H2O + L-glutamine => Ammonium + L-glutamate(1-)  (cytosol)
   Genes: g.1703.peg.764 or g.1703.peg.901 or g.1703.peg.4223 or g.1703.peg.4203

4. Glutamate Decarboxylase (GLUDC), EC 4.1.1.15
   H+ + L-glutamate(1-) => CO2 + 4-Aminobutanoate  (cytosol)
   Genes: g.1703.peg.2278 or g.1703.peg.583

5. glutamate dehydrogenase (NADP) (GLUDy), EC 1.4.1.4
   H2O + NADP+ + L-glutamate(1-) <=> H+ + Ammonium + NADPH + 2-Oxoglutarate  (cytosol)
   Genes: g.1703.peg.767 or g.1703.peg.882 or g.1703.peg.712

6. D-alanine transaminase (ALATA_D), EC 2.6.1.21
   2-Oxoglutarate + D-alanine <=> pyruvate + D-Glutamate  (cytosol)
   Genes: g.1703.peg.1254

7. glutamate racemase (GLUR), EC 5.1.1.3
   D-Glutamate <=> L-glutamate(1-)  (cytosol)
   Genes: g.1703.peg.716 or g.1703.peg.1589 or g.1703.peg.1782

8. L-Glutamate:NADP+ oxidoreductase (transaminating) (GLUOX), EC 1.4.1.13
   NADP+ + 2 L-glutamate(1-) <=> H+ + NADPH + 2-Oxoglutarate + L-glutamine  (cytosol)
   Genes: g.1703.peg.1687 and (g.1703.peg.1758 or g.1703.peg.1682 or g.1703.peg.1992 or g.1703.peg.1815)

9. 1-pyrroline-5-carboxylate dehydrogenase (PUTA3), EC 1.5.1.12
   NAD+ + H2O + L-Glutamate 5-semialdehyde => 2 H+ + NADH + L-glutamate(1-)  (cytosol)
   Genes: g.1703.peg.680 or g.1703.peg.606